Pathway: Fatty acid metabolism - Sulfitobacter sp. DSM 110093
KEGG pathway sulm01212
Organism: Sulfitobacter sp. DSM 110093 (Prokaryotes > Bacteria > Alphaproteobacteria > Rhodobacterales)
Genes are placed on KEGG's reference pathway by orthology. The organism may not use every step.
Only part of this genome's gene assignments is listed here.
Class: Pathway map

## Reactions
Acetyl-[acyl-carrier protein] + Malonyl-[acyl-carrier protein] => Acetoacetyl-[acp]. Acetyl-[acyl-carrier protein] + Malonyl-[acyl-carrier protein] <=> Acetoacetyl-[acp] + CO2 + Acyl-carrier protein (R04355, EC 2.3.1.179, 2.3.1.41). Catalysed by 3-oxoacyl-[acyl-carrier-protein] synthase I: fabB (DSM110093_02284); 3-oxoacyl-[acyl-carrier-protein] synthase II: fabF_2 (DSM110093_01862).
(3R)-3-Hydroxybutanoyl-[acyl-carrier protein] => But-2-enoyl-[acyl-carrier protein]. (3R)-3-Hydroxybutanoyl-[acyl-carrier protein] <=> But-2-enoyl-[acyl-carrier protein] + H2O (R04428, EC 4.2.1.59). Catalysed by 3-hydroxyacyl-[acyl-carrier protein] dehydratase / trans-2-decenoyl-[acyl-carrier protein] isomerase: fabA (DSM110093_02281).
But-2-enoyl-[acyl-carrier protein] => Butyryl-[acp]. Butyryl-[acp] + NAD+ <=> But-2-enoyl-[acyl-carrier protein] + NADH + H+ (R04429, EC 1.3.1.9). Catalysed by enoyl-[acyl-carrier protein] reductase I: fabI_1 (DSM110093_01748), fabI_2 (DSM110093_02285).
But-2-enoyl-[acyl-carrier protein] => Butyryl-[acp]. Butyryl-[acp] + NADP+ <=> But-2-enoyl-[acyl-carrier protein] + NADPH + H+ (R04430, EC 1.3.1.10). Catalysed by enoyl-[acyl-carrier protein] reductase I: fabI_1, fabI_2.
Butyryl-[acp] + Malonyl-[acyl-carrier protein] => 3-Oxohexanoyl-[acp]. Butyryl-[acp] + Malonyl-[acyl-carrier protein] <=> 3-Oxohexanoyl-[acp] + CO2 + Acyl-carrier protein (R04952, EC 2.3.1.179, 2.3.1.41). Catalysed by 3-oxoacyl-[acyl-carrier-protein] synthase I: fabB; 3-oxoacyl-[acyl-carrier-protein] synthase II: fabF_2.
(3R)-3-Hydroxyhexanoyl-[acyl-carrier protein] => trans-Hex-2-enoyl-[acp]. (3R)-3-Hydroxyhexanoyl-[acyl-carrier protein] <=> trans-Hex-2-enoyl-[acp] + H2O (R04954, EC 4.2.1.59). Catalysed by 3-hydroxyacyl-[acyl-carrier protein] dehydratase / trans-2-decenoyl-[acyl-carrier protein] isomerase: fabA.
trans-Hex-2-enoyl-[acp] => Hexanoyl-[acp]. Hexanoyl-[acp] + NAD+ <=> trans-Hex-2-enoyl-[acp] + NADH + H+ (R04955, EC 1.3.1.9). Catalysed by enoyl-[acyl-carrier protein] reductase I: fabI_1, fabI_2.
trans-Hex-2-enoyl-[acp] => Hexanoyl-[acp]. Hexanoyl-[acp] + NADP+ <=> trans-Hex-2-enoyl-[acp] + NADPH + H+ (R04956, EC 1.3.1.10). Catalysed by enoyl-[acyl-carrier protein] reductase I: fabI_1, fabI_2.
Hexanoyl-[acp] + Malonyl-[acyl-carrier protein] => 3-Oxooctanoyl-[acp]. Hexanoyl-[acp] + Malonyl-[acyl-carrier protein] <=> 3-Oxooctanoyl-[acp] + CO2 + Acyl-carrier protein (R04957, EC 2.3.1.179, 2.3.1.41). Catalysed by 3-oxoacyl-[acyl-carrier-protein] synthase I: fabB; 3-oxoacyl-[acyl-carrier-protein] synthase II: fabF_2.
(3R)-3-Hydroxyoctanoyl-[acyl-carrier protein] => trans-Oct-2-enoyl-[acp]. (3R)-3-Hydroxyoctanoyl-[acyl-carrier protein] <=> trans-Oct-2-enoyl-[acp] + H2O (R04537, EC 4.2.1.59). Catalysed by 3-hydroxyacyl-[acyl-carrier protein] dehydratase / trans-2-decenoyl-[acyl-carrier protein] isomerase: fabA.
trans-Oct-2-enoyl-[acp] => Octanoyl-[acp]. Octanoyl-[acp] + NAD+ <=> trans-Oct-2-enoyl-[acp] + NADH + H+ (R04958, EC 1.3.1.9). Catalysed by enoyl-[acyl-carrier protein] reductase I: fabI_1, fabI_2.
trans-Oct-2-enoyl-[acp] => Octanoyl-[acp]. Octanoyl-[acp] + NADP+ <=> trans-Oct-2-enoyl-[acp] + NADPH + H+ (R04959, EC 1.3.1.10). Catalysed by enoyl-[acyl-carrier protein] reductase I: fabI_1, fabI_2.
Octanoyl-[acp] + Malonyl-[acyl-carrier protein] => 3-Oxodecanoyl-[acp]. Octanoyl-[acp] + Malonyl-[acyl-carrier protein] <=> 3-Oxodecanoyl-[acp] + CO2 + Acyl-carrier protein (R04960, EC 2.3.1.179, 2.3.1.41). Catalysed by 3-oxoacyl-[acyl-carrier-protein] synthase I: fabB; 3-oxoacyl-[acyl-carrier-protein] synthase II: fabF_2.
(3R)-3-Hydroxydecanoyl-[acyl-carrier protein] => trans-Dec-2-enoyl-[acp]. (3R)-3-Hydroxydecanoyl-[acyl-carrier protein] <=> trans-Dec-2-enoyl-[acp] + H2O (R04535, EC 4.2.1.59). Catalysed by 3-hydroxyacyl-[acyl-carrier protein] dehydratase / trans-2-decenoyl-[acyl-carrier protein] isomerase: fabA.
trans-Dec-2-enoyl-[acp] => Decanoyl-[acp]. Decanoyl-[acp] + NAD+ <=> trans-Dec-2-enoyl-[acp] + NADH + H+ (R04961, EC 1.3.1.9). Catalysed by enoyl-[acyl-carrier protein] reductase I: fabI_1, fabI_2.
trans-Dec-2-enoyl-[acp] => Decanoyl-[acp]. Decanoyl-[acp] + NADP+ <=> trans-Dec-2-enoyl-[acp] + NADPH + H+ (R04962, EC 1.3.1.10). Catalysed by enoyl-[acyl-carrier protein] reductase I: fabI_1, fabI_2.
Decanoyl-[acp] + Malonyl-[acyl-carrier protein] => 3-Oxododecanoyl-[acp]. Decanoyl-[acp] + Malonyl-[acyl-carrier protein] <=> 3-Oxododecanoyl-[acp] + CO2 + Acyl-carrier protein (R04963, EC 2.3.1.179, 2.3.1.41). Catalysed by 3-oxoacyl-[acyl-carrier-protein] synthase I: fabB; 3-oxoacyl-[acyl-carrier-protein] synthase II: fabF_2.
(3R)-3-Hydroxydodecanoyl-[acyl-carrier protein] => trans-Dodec-2-enoyl-[acp]. (3R)-3-Hydroxydodecanoyl-[acyl-carrier protein] <=> trans-Dodec-2-enoyl-[acp] + H2O (R04965, EC 4.2.1.59). Catalysed by 3-hydroxyacyl-[acyl-carrier protein] dehydratase / trans-2-decenoyl-[acyl-carrier protein] isomerase: fabA.
trans-Dodec-2-enoyl-[acp] => Dodecanoyl-[acyl-carrier protein]. Dodecanoyl-[acyl-carrier protein] + NAD+ <=> trans-Dodec-2-enoyl-[acp] + NADH + H+ (R04724, EC 1.3.1.9). Catalysed by enoyl-[acyl-carrier protein] reductase I: fabI_1, fabI_2.
trans-Dodec-2-enoyl-[acp] => Dodecanoyl-[acyl-carrier protein]. Dodecanoyl-[acyl-carrier protein] + NADP+ <=> trans-Dodec-2-enoyl-[acp] + NADPH + H+ (R04725, EC 1.3.1.10). Catalysed by enoyl-[acyl-carrier protein] reductase I: fabI_1, fabI_2.
Dodecanoyl-[acyl-carrier protein] + Malonyl-[acyl-carrier protein] => 3-Oxotetradecanoyl-[acp]. Dodecanoyl-[acyl-carrier protein] + Malonyl-[acyl-carrier protein] <=> 3-Oxotetradecanoyl-[acp] + CO2 + Acyl-carrier protein (R04726, EC 2.3.1.179, 2.3.1.41). Catalysed by 3-oxoacyl-[acyl-carrier-protein] synthase I: fabB; 3-oxoacyl-[acyl-carrier-protein] synthase II: fabF_2.
(3R)-3-Hydroxytetradecanoyl-[acyl-carrier protein] => trans-Tetradec-2-enoyl-[acp]. (3R)-3-Hydroxytetradecanoyl-[acyl-carrier protein] <=> trans-Tetradec-2-enoyl-[acp] + H2O (R04568, EC 4.2.1.59). Catalysed by 3-hydroxyacyl-[acyl-carrier protein] dehydratase / trans-2-decenoyl-[acyl-carrier protein] isomerase: fabA.
trans-Tetradec-2-enoyl-[acp] => Tetradecanoyl-[acp]. Tetradecanoyl-[acp] + NAD+ <=> trans-Tetradec-2-enoyl-[acp] + NADH + H+ (R04966, EC 1.3.1.9). Catalysed by enoyl-[acyl-carrier protein] reductase I: fabI_1, fabI_2.
trans-Tetradec-2-enoyl-[acp] => Tetradecanoyl-[acp]. Tetradecanoyl-[acp] + NADP+ <=> trans-Tetradec-2-enoyl-[acp] + NADPH + H+ (R04967, EC 1.3.1.10). Catalysed by enoyl-[acyl-carrier protein] reductase I: fabI_1, fabI_2.
Tetradecanoyl-[acp] + Malonyl-[acyl-carrier protein] => 3-Oxohexadecanoyl-[acp]. Tetradecanoyl-[acp] + Malonyl-[acyl-carrier protein] <=> 3-Oxohexadecanoyl-[acp] + CO2 + Acyl-carrier protein (R04968, EC 2.3.1.179, 2.3.1.41). Catalysed by 3-oxoacyl-[acyl-carrier-protein] synthase I: fabB; 3-oxoacyl-[acyl-carrier-protein] synthase II: fabF_2.
(3R)-3-Hydroxypalmitoyl-[acyl-carrier protein] => trans-Hexadec-2-enoyl-[acp]. (3R)-3-Hydroxypalmitoyl-[acyl-carrier protein] <=> trans-Hexadec-2-enoyl-[acp] + H2O (R04544, EC 4.2.1.59). Catalysed by 3-hydroxyacyl-[acyl-carrier protein] dehydratase / trans-2-decenoyl-[acyl-carrier protein] isomerase: fabA.
trans-Hexadec-2-enoyl-[acp] => Hexadecanoyl-[acp]. Hexadecanoyl-[acp] + NAD+ <=> trans-Hexadec-2-enoyl-[acp] + NADH + H+ (R04969, EC 1.3.1.9). Catalysed by enoyl-[acyl-carrier protein] reductase I: fabI_1, fabI_2.
trans-Hexadec-2-enoyl-[acp] => Hexadecanoyl-[acp]. Hexadecanoyl-[acp] + NADP+ <=> trans-Hexadec-2-enoyl-[acp] + NADPH + H+ (R04970, EC 1.3.1.10). Catalysed by enoyl-[acyl-carrier protein] reductase I: fabI_1, fabI_2.
Palmitoyl-CoA => trans-Hexadec-2-enoyl-CoA. Palmitoyl-CoA + FAD <=> trans-Hexadec-2-enoyl-CoA + FADH2 (R01279, EC 1.3.99.-). Catalysed by acyl-CoA dehydrogenase: fadE (DSM110093_00652).
Tetradecanoyl-CoA => trans-Tetradec-2-enoyl-CoA. Tetradecanoyl-CoA + FAD <=> trans-Tetradec-2-enoyl-CoA + FADH2 (R03990, EC 1.3.99.-). Catalysed by acyl-CoA dehydrogenase: fadE.
Lauroyl-CoA => 2-trans-Dodecenoyl-CoA. Lauroyl-CoA + FAD <=> 2-trans-Dodecenoyl-CoA + FADH2 (R03857, EC 1.3.99.-). Catalysed by acyl-CoA dehydrogenase: fadE.
Decanoyl-CoA => trans-Dec-2-enoyl-CoA. Decanoyl-CoA + FAD <=> trans-Dec-2-enoyl-CoA + FADH2 (R04754, EC 1.3.99.-). Catalysed by acyl-CoA dehydrogenase: fadE.
Octanoyl-CoA => trans-Oct-2-enoyl-CoA. Octanoyl-CoA + FAD <=> trans-Oct-2-enoyl-CoA + FADH2 (R03777, EC 1.3.99.-). Catalysed by acyl-CoA dehydrogenase: fadE.
Hexanoyl-CoA => trans-Hex-2-enoyl-CoA. Hexanoyl-CoA + FAD <=> trans-Hex-2-enoyl-CoA + FADH2 (R04751, EC 1.3.99.-). Catalysed by acyl-CoA dehydrogenase: fadE.
Butanoyl-CoA <=> Crotonoyl-CoA. Butanoyl-CoA + FAD <=> FADH2 + Crotonoyl-CoA (R01175, EC 1.3.99.-). Catalysed by acyl-CoA dehydrogenase: fadE.
Acetyl-CoA => Malonyl-CoA. ATP + Acetyl-CoA + HCO3- <=> ADP + Orthophosphate + Malonyl-CoA (R00742, EC 6.4.1.2). Catalysed by acetyl-CoA carboxylase, biotin carboxylase subunit: accC (DSM110093_01890); acetyl-CoA carboxylase carboxyl transferase subunit beta: accD (DSM110093_03275).
Acetyl-CoA + Malonyl-[acyl-carrier protein] => Acetoacetyl-[acp]. Acetyl-CoA + Malonyl-[acyl-carrier protein] <=> Acetoacetyl-[acp] + CoA + CO2 (R10707, EC 2.3.1.180). Catalysed by 3-oxoacyl-[acyl-carrier-protein] synthase III: fabH (DSM110093_01569).
Hexadecanoyl-[acp] => 3-Oxostearoyl-[acp]. Hexadecanoyl-[acp] + Malonyl-[acyl-carrier protein] <=> 3-Oxostearoyl-[acp] + Acyl-carrier protein + CO2 (R07762, EC 2.3.1.179, 2.3.1.41). Catalysed by 3-oxoacyl-[acyl-carrier-protein] synthase I: fabB; 3-oxoacyl-[acyl-carrier-protein] synthase II: fabF_2.
(2E)-Octadecenoyl-[acp] => Octadecanoyl-[acyl-carrier protein]. (2E)-Octadecenoyl-[acp] + NADH + H+ <=> Octadecanoyl-[acyl-carrier protein] + NAD+ (R07765, EC 1.3.1.9). Catalysed by enoyl-[acyl-carrier protein] reductase I: fabI_1, fabI_2.
